Folate biosynthesis in Secundilactobacillus odoratitofui DSM 19909 = JCM 15043
Subsystem of Lactobacillus odoratitofui DSM 19909 = JCM 15043 (Tjmoutinho/Lactobacillus), a genome-scale metabolic model of Secundilactobacillus odoratitofui DSM 19909 = JCM 15043. It holds 9 reactions and 7 genes.
The model file names no subsystems; reactions are grouped by the subsystem or pathway that their identifiers have in BiGG, VMH, KEGG or MetaCyc, so a group may be only a fragment of its pathway.

- ATP + 6-hydroxymethyl dihydropterin ⇌ AMP + H+ + 2-Amino-4-hydroxy-6-hydroxymethyl-7-8-dihydropteridinediphosphate in the cytosol. ATP:2-amino-4-hydroxy-6-hydroxymethyl-7,8-dihydropteridine 6'-pyrophosphotransferase (EC 2.7.6.3), encoded by 1423776_._3_._peg_._15.
- ABEE + 2-Amino-4-hydroxy-6-hydroxymethyl-7-8-dihydropteridinediphosphate → PPi + H+ + Dihydropteroate in the cytosol. 2-amino-4-hydroxy-6-hydroxymethyl-7,8-dihydropteridine-diphosphate:4-aminobenzoate 2-amino-4-hydroxydihydropteridine-6-methenyltransferase (EC 2.5.1.15), encoded by (1423776_._3_._peg_._20 or 1423776_._3_._peg_._21) or 1423776_._3_._peg_._24.
- ABEE + 6-hydroxymethyl dihydropterin ⇌ H2O + Dihydropteroate in the cytosol. 2-amino-4-hydroxy-6-hydroxymethyl-7,8-dihydropteridine:4-aminobenzoate 2-amino-4-hydroxydihydropteridine-6-methenyltransferase (EC 2.5.1.15), encoded by (1423776_._3_._peg_._20 or 1423776_._3_._peg_._21) or 1423776_._3_._peg_._24.
- ATP + L-Glutamate + Dihydropteroate → ADP + Phosphate + H+ + Dihydrofolate in the cytosol. 7,8-dihydropteroate:L-glutamate ligase (ADP-forming) (EC 6.3.2.12, 6.3.2.17), encoded by (1423776_._3_._peg_._17 or 1423776_._3_._peg_._2973) and (1423776_._3_._peg_._17 or 1423776_._3_._peg_._2973).
- H2O + GTP → Formamidopyrimidine nucleoside triphosphate in the cytosol. GTP 8,9-hydrolase (EC 3.5.4.16), encoded by 1423776_._3_._peg_._16.
- H2O + Formamidopyrimidine nucleoside triphosphate ⇌ Formate + H+ + 2,5-Diaminopyrimidine nucleoside triphosphate in the cytosol. formamidopyrimidine nucleoside triphosphate amidohydrolase (EC 3.5.4.16), encoded by 1423776_._3_._peg_._16.
- 2,5-Diaminopyrimidine nucleoside triphosphate ⇌ 2,5-Diamino-6-(5'-triphosphoryl-3',4'-trihydroxy-2'-oxopentyl)- amino-4-oxopyrimidine in the cytosol. 2,5-Diaminopyrimidine nucleoside triphosphate mutase (EC 3.5.4.16), encoded by 1423776_._3_._peg_._16.
- 2,5-Diamino-6-(5'-triphosphoryl-3',4'-trihydroxy-2'-oxopentyl)- amino-4-oxopyrimidine → H2O + 7,8-Dihydroneopterin 3'-triphosphate in the cytosol. 2-Amino-4-hydroxy-6-(erythro-1,2,3-trihydroxypropyl) dihydropteridine triphosphate hydrolase (EC 3.5.4.16), encoded by 1423776_._3_._peg_._16.
- ATP + L-Glutamate + Tetrahydrofolate → ADP + Phosphate + H+ + THF-L-glutamate in the cytosol. Tetrahydrofolate:L-glutamate gamma-ligase (ADP-forming) (EC 6.3.2.17), encoded by (1423776_._3_._peg_._17 or 1423776_._3_._peg_._2973) and (1423776_._3_._peg_._17 or 1423776_._3_._peg_._2973).

Genes: 1423776_._3_._peg_._20, 1423776_._3_._peg_._21, 1423776_._3_._peg_._24, 1423776_._3_._peg_._16, 1423776_._3_._peg_._15, 1423776_._3_._peg_._17, 1423776_._3_._peg_._2973